One subsystem of Skeletal Muscle ['T3(81427)'] (ACabbia/tissueModels-distance), a genome-scale metabolic model of an organism or community that the file does not name: 5 reactions and 11 genes.
The model file names no subsystems; reactions are grouped by the subsystem or pathway that their identifiers have in BiGG, VMH, KEGG or MetaCyc, so a group may be only a fragment of its pathway.

1. Phenylacetyl-CoA:L-glutamine alpha-N-phenylacetyltransferase, EC 2.3.1.14
   L-glutamine + phenylacetyl-CoA(4-) => coenzyme A(4-) + N(2)-phenylacetyl-L-glutaminate  (cytoplasm)

2. phenylalanine transaminase (m), EC 2.6.1.1, 2.6.1.5, 2.6.1.57
   2-oxoglutarate(2-) + L-phenylalanine <=> L-glutamate(1-) + keto-phenylpyruvate  (mitochondrion)
   Genes: HGNC:11573 or HGNC:4433

3. L-Phenylalanine carboxy-lyase, EC 4.1.1.28, 4.1.1.53
   H+ + L-phenylalanine => CO2 + 2-phenylethanaminium  (cytoplasm)
   Genes: HGNC:2719

4. Phenethylamine oxidase, EC 1.4.3.21, 1.4.3.22, 1.4.3.4
   H2O + dioxygen + 2-phenylethanaminium => hydrogen peroxide + ammonium + phenylacetaldehyde  (cytoplasm)
   Genes: HGNC:6834 or HGNC:80 or HGNC:6833 or HGNC:549 or HGNC:549

5. Phenylacetaldehyde:NAD+ oxidoreductase Phenylalanine metabolism / Styrene degradation EC:1.2.1.5 EC:1.2.1.39
   H2O + NAD(1-) + phenylacetaldehyde => 2 H+ + NADH(2-) + phenylacetate  (cytoplasm)
   Genes: HGNC:405 or HGNC:409 or HGNC:410 or HGNC:411

Genes: HGNC:6834, HGNC:80, HGNC:6833, HGNC:549, HGNC:11573, HGNC:4433, HGNC:2719, HGNC:405, HGNC:409, HGNC:410, HGNC:411

Subsystem: Phenylalanine metabolism